One carbon pool by folate - Staphylococcus aureus subsp. aureus Mu50 (MRSA/VISA)
KEGG pathway sav00670
Organism: Staphylococcus aureus subsp. aureus Mu50 (MRSA/VISA) (Prokaryotes > Bacteria > Bacilli > Staphylococcus)
Genes are placed on KEGG's reference pathway by orthology. The organism may not use every step.
Class: Metabolism > Metabolism of cofactors and vitamins

## C1-unit interconversion, prokaryotes (module M00140, complete in this genome)
1) Tetrahydrofolate <=> 5,10-Methylenetetrahydrofolate. 5,10-Methylenetetrahydrofolate + Glycine + H2O <=> Tetrahydrofolate + L-Serine (R00945, EC 2.1.2.1). Catalysed by glycine hydroxymethyltransferase: glyA (SAV2113).
2) 5,10-Methylenetetrahydrofolate <=> 5,10-Methenyltetrahydrofolate. 5,10-Methylenetetrahydrofolate + NADP+ <=> 5,10-Methenyltetrahydrofolate + NADPH (R01220, EC 1.5.1.5). Catalysed by methylenetetrahydrofolate dehydrogenase (NADP+) / methenyltetrahydrofolate cyclohydrolase: folD (SAV1063).
3) 5,10-Methenyltetrahydrofolate <=> 10-Formyltetrahydrofolate. 5,10-Methenyltetrahydrofolate + H2O <=> 10-Formyltetrahydrofolate + H+ (R01655, EC 3.5.4.9). Catalysed by methylenetetrahydrofolate dehydrogenase (NADP+) / methenyltetrahydrofolate cyclohydrolase: folD.
4) 10-Formyltetrahydrofolate <=> Tetrahydrofolate. Tetrahydrofolate + Formate + ATP <=> ADP + Orthophosphate + 10-Formyltetrahydrofolate (R00943, EC 6.3.4.3). Catalysed by formate--tetrahydrofolate ligase: fhs (SAV1732).

## Betaine biosynthesis, choline => betaine (module M00555, complete in this genome)
1) Choline => Betaine aldehyde. Choline + Acceptor <=> Betaine aldehyde + Reduced acceptor (R01025, EC 1.1.99.1). Catalysed by choline dehydrogenase: betA (SAV2612).
2) Betaine aldehyde => Betaine. Betaine aldehyde + NAD+ + H2O <=> Betaine + NADH + 2 H+ (R02565, EC 1.2.1.8). Catalysed by betaine-aldehyde dehydrogenase: gbsA (SAV2613). Alternatively: Betaine aldehyde + NADP+ + H2O <=> Betaine + NADPH + 2 H+ (R02566, EC 1.2.1.8). Catalysed by betaine-aldehyde dehydrogenase: gbsA.

## Further reactions
L-Cystathionine => L-Cysteine. L-Cystathionine + H2O <=> L-Cysteine + Ammonia + 2-Oxobutanoate (R01001, EC 4.4.1.1). Catalysed by cystathionine gamma-lyase / homocysteine desulfhydrase: yrhB (SAV0460).
L-Methionine => S-Adenosyl-L-methionine. Orthophosphate + Diphosphate + S-Adenosyl-L-methionine <=> ATP + L-Methionine + H2O (R00177, EC 2.5.1.6). Catalysed by S-adenosylmethionine synthetase: metK (SAV1790).
5-Methyltetrahydrofolate <=> Tetrahydrofolate. 5-Methyltetrahydrofolate + L-Homocysteine <=> Tetrahydrofolate + L-Methionine (R00946, EC 2.1.1.13). Catalysed by methionine synthase / methylenetetrahydrofolate reductase (NADH): SAV0357.
Tetrahydrofolate <=> 5,10-Methylenetetrahydrofolate. [Protein]-S8-aminomethyldihydrolipoyllysine + Tetrahydrofolate <=> Dihydrolipoylprotein + 5,10-Methylenetetrahydrofolate + Ammonia (R04125, EC 2.1.2.10). Catalysed by glycine cleavage system T protein (aminomethyltransferase): SAV1537.
5,10-Methylenetetrahydrofolate <=> Dihydrofolate. dUMP + 5,10-Methylenetetrahydrofolate <=> Dihydrofolate + dTMP (R02101, EC 2.1.1.45). Catalysed by thymidylate synthase: thyA (SAV1427).
Dihydrofolate <=> Tetrahydrofolate. Tetrahydrofolate + NAD+ <=> Dihydrofolate + NADH + H+ (R00936, EC 1.5.1.3). Catalysed by dihydrofolate reductase: dfrA (SAV1426).
Dihydrofolate <=> Tetrahydrofolate. Tetrahydrofolate + NADP+ <=> Dihydrofolate + NADPH + H+ (R00939, EC 1.5.1.3). Catalysed by dihydrofolate reductase: dfrA.
5,10-Methylenetetrahydrofolate => 5-Methyltetrahydrofolate. 5-Methyltetrahydrofolate + NAD+ <=> 5,10-Methylenetetrahydrofolate + NADH + H+ (R07168, EC 1.5.1.54). Catalysed by methionine synthase / methylenetetrahydrofolate reductase (NADH): SAV0357.
5,10-Methenyltetrahydrofolate => Folinic acid. Folinic acid <=> 5,10-Methenyltetrahydrofolate + H2O (R02300, EC 2.1.2.10). Catalysed by glycine cleavage system T protein (aminomethyltransferase): SAV1537.
Folinic acid => 5,10-Methenyltetrahydrofolate. ATP + Folinic acid + H+ <=> ADP + Orthophosphate + 5,10-Methenyltetrahydrofolate (R02301, EC 6.3.3.2). Catalysed by 5-formyltetrahydrofolate cyclo-ligase: SAV1550.
5,10-Methenyltetrahydrofolate => Tetrahydrofolate. 5'-Phosphoribosylglycinamide + 5,10-Methenyltetrahydrofolate + H2O <=> 5'-Phosphoribosyl-N-formylglycinamide + Tetrahydrofolate (R04326, EC 2.1.2.2). Catalysed by phosphoribosylglycinamide formyltransferase 1: purN (SAV1072).
10-Formyltetrahydrofolate <=> Tetrahydrofolate. 10-Formyltetrahydrofolate + 5'-Phosphoribosylglycinamide <=> Tetrahydrofolate + 5'-Phosphoribosyl-N-formylglycinamide (R04325, EC 2.1.2.2). Catalysed by phosphoribosylglycinamide formyltransferase 1: purN.
10-Formyltetrahydrofolate <=> Tetrahydrofolate. 10-Formyltetrahydrofolate + 1-(5'-Phosphoribosyl)-5-amino-4-imidazolecarboxamide <=> Tetrahydrofolate + 1-(5'-Phosphoribosyl)-5-formamido-4-imidazolecarboxamide (R04560, EC 2.1.2.3). Catalysed by phosphoribosylaminoimidazolecarboxamide formyltransferase / IMP cyclohydrolase: purH (SAV1073).
Folate => Tetrahydrofolate. Tetrahydrofolate + 2 NAD+ <=> Folate + 2 NADH + 2 H+ (R00937, EC 1.5.1.3). Catalysed by dihydrofolate reductase: dfrA.
Folate => Tetrahydrofolate. Tetrahydrofolate + 2 NADP+ <=> Folate + 2 NADPH + 2 H+ (R00940, EC 1.5.1.3). Catalysed by dihydrofolate reductase: dfrA.
Folate <=> Dihydrofolate. Dihydrofolate + NAD+ <=> Folate + NADH + H+ (R02235, EC 1.5.1.3). Catalysed by dihydrofolate reductase: dfrA.
Folate <=> Dihydrofolate. Dihydrofolate + NADP+ <=> Folate + NADPH + H+ (R02236, EC 1.5.1.3). Catalysed by dihydrofolate reductase: dfrA.

## Other genes on the map
SAV1536: glycine dehydrogenase subunit 1 [K00282; EC 1.4.4.2]
SAV1535: glycine dehydrogenase subunit 2 homologue [K00283; EC 1.4.4.2]
pdhD (SAV1096): dihydrolipoamide dehydrogenase component of pyruvate dehydrogenase E3 [K00382; EC 1.8.1.4]
SAV1518: dihydrolipoamide dehydrogenase [K00382; EC 1.8.1.4]
SAV0833: glycine cleavage system protein H homologue [K02437]

## Modules complete in this genome
Tetrahydrofolate biosynthesis, GTP => THF (M00126)
C1-unit interconversion, prokaryotes (M00140)
Betaine biosynthesis, choline => betaine (M00555)
Glycine cleavage system (M00621)
